Path2Models BMID000000140435: Histidine metabolism
Organism: Pseudomonas putida (strain F1 / ATCC 700007)
22 reactions and 39 genes.
The model assigns no subsystems; reactions are grouped by the KEGG pathway of their KEGG reaction, so a group may be only a fragment of its pathway. Arrows are two-way because the pipeline did not curate directions.

1. 4-imidazolone-5-propanoate amidohydrolase (MNXR55662_i), EC 3.5.2.7
   H(+) + H2O + 4-Imidazolone-5-propanoate <=> H(+) + N-formimidoyl-L-glutamate(1-)  (intracellular)
   Genes: Pput_4904 or MetaCyc_GI26_4997_MONOMER
   KEGG R02288

2. N-Formimino-L-glutamate iminohydrolase (MNXR2274_i), EC 3.5.3.13
   H2O + N-formimidoyl-L-glutamate(1-) <=> N-formyl-L-glutamate(2-) + NH4(+)  (intracellular)
   Genes: Pput_4910 or MetaCyc_GI26_5003_MONOMER
   KEGG R02286

3. N-Formyl-L-glutamate amidohydrolase (MNXR31971_i), EC 3.5.1.68
   formate + L-glutamate <=> N-formyl-L-glutamate(2-) + H2O  (intracellular)
   Genes: MetaCyc_GI26_4996_MONOMER
   KEGG R00525

4. L-histidine ammonia-lyase (urocanate-forming) (MNXR2963_i), EC 4.3.1.3
   NH4(+) + trans-urocanate <=> L-histidine zwitterion  (intracellular)
   Genes: Pput_4906 or MetaCyc_GI26_4999_MONOMER
   KEGG R01168

5. L-histidine carboxy-lyase (histamine-forming) (MNXR2964_i), EC 4.1.1.22, 4.1.1.28
   H(+) + L-histidine zwitterion <=> CO(2) + histaminium  (intracellular)
   Genes: Pput_3163
   KEGG R01167

6. L-histidinal:NAD+ oxidoreductase (MNXR59227_i), EC 1.1.1.23
   H2O + L-histidinal + NAD(+) <=> 2 H(+) + NADH(2-) + L-histidine zwitterion  (intracellular)
   Genes: Pput_1005 or MetaCyc_GI26_1033_MONOMER
   KEGG R01163

7. Imidazole acetaldehyde:NAD+ oxidoreductase (MNXR3098_i), EC 1.2.1.3
   2 H(+) + NADH(2-) + imidazole-4-acetate <=> imidazole-4-acetaldehyde + H2O + NAD(+)  (intracellular)
   Genes: Pput_0584 or Pput_3058 or Pput_3083 or Pput_5168 or MetaCyc_GI26_2354_MONOMER
   KEGG R04065

8. L-Histidinol:NAD+ oxidoreductase (MNXR58251_i), EC 1.1.1.23
   H(+) + NADH(2-) + L-histidinal <=> L-histidinol(1+) + NAD(+)  (intracellular)
   Genes: Pput_1005 or MetaCyc_GI26_1033_MONOMER
   KEGG R03012

9. L-Histidinol-phosphate phosphohydrolase (MNXR2969_i), EC 3.1.3.15
   L-histidinol(1+) + phosphate <=> L-histidinol phosphate(1-) + H2O  (intracellular)
   Genes: MetaCyc_GI26_2605_MONOMER
   KEGG R03013

10. 5-Amino-2-oxopentanoate:2-oxoglutarate aminotransferase (MNXR31722_i), EC 2.6.1.9
   3-(imidazol-4-yl)-2-oxopropyl phosphate(2-) + L-glutamate <=> L-histidinol phosphate(1-) + 2-oxoglutarate  (intracellular)
   Genes: Pput_1006 or MetaCyc_GI26_1034_MONOMER
   KEGG R03243

11. R00270 (MNXR14553_i)
   H(+) + H2O + 4-oxoglutaramate <=> H(+) + NH4(+) + 2-oxoglutarate  (intracellular)
   KEGG R00270

12. N-Methylhistamine:oxygen oxidoreductase (deaminating) (copper-containing) (MNXR3522_i), EC 1.4.3.4
   H2O + N(tele)-methylhistaminium + dioxygen <=> NH4(+) + hydrogen peroxide + 1-methylimidazole-4-acetaldehyde  (intracellular)
   Genes: Pput_4856
   KEGG R04674

13. N-Formimino-L-glutamate formiminohydrolase (MNXR33152_i), EC 3.5.3.8
   H2O + N-formimidoyl-L-glutamate(1-) <=> formamide + L-glutamate  (intracellular)
   Genes: Pput_4903 or MetaCyc_GI26_1426_MONOMER
   KEGG R02285

14. R04558 (MNXR31741_i), EC 2.4.2.-, 4.1.3.-
   H(+) + D-erythro-1-(imidazol-4-yl)glycerol 3-phosphate(2-) + 5-amino-1-(5-phospho-D-ribosyl)imidazole-4-carboxamide(2-) + L-glutamate <=> 5-[(5-phospho-1-deoxy-D-ribulos-1-ylimino)methylamino]-1-(5-phospho-D-ribosyl)imidazole-4-carboxamide + L-glutamine zwitterion  (intracellular)
   Genes: Pput_0313 or Pput_0310 or MetaCyc_GI26_317_MONOMER or MetaCyc_GI26_320_MONOMER
   KEGG R04558

15. N-(5'-Phospho-D-ribosylformimino)-5-amino-1- (5''-phospho-D-ribosyl)-4-imidazolecarboxamide ketol-isomerase (MNXR4439_i), EC 5.3.1.16
   1-(5-phospho-D-ribosyl)-5-[(5-phospho-D-ribosylamino)methylideneamino]imidazole-4-carboxamide(4-) <=> 5-[(5-phospho-1-deoxy-D-ribulos-1-ylimino)methylamino]-1-(5-phospho-D-ribosyl)imidazole-4-carboxamide  (intracellular)
   Genes: Pput_0312 or MetaCyc_GI26_319_MONOMER
   KEGG R04640

16. 5-Formiminotetrahydrofolate:L-glutamate N-formiminotransferase (MNXR32839_i), EC 2.1.2.5, 4.3.1.4
   L-glutamate + 5-formimidoyltetrahydrofolate(2-) <=> N-formimidoyl-L-glutamate(1-) + (6S)-5,6,7,8-tetrahydrofolate  (intracellular)
   Genes: Pput_4903
   KEGG R02287

17. 4,5-Dihydro-4-oxo-5-imidazolepropanoate hydro-lyase (MNXR56038_i), EC 4.2.1.49
   H(+) + 4-Imidazolone-5-propanoate <=> H(+) + H2O + trans-urocanate  (intracellular)
   Genes: Pput_4907 or MetaCyc_GI26_5000_MONOMER
   KEGG R02914

18. 1-(5-phospho-D-ribosyl)-ATP:diphosphate phospho-alpha-D-ribosyl-transferase (MNXR55088_i), EC 2.4.2.17
   ATP + 5-phosphoribosyl diphosphate <=> diphosphate(3-) + 1-(5-phospho-D-ribosyl)-ATP  (intracellular)
   Genes: Pput_1004 or Pput_4766 or MetaCyc_GI26_4859_MONOMER or MetaCyc_GI26_1032_MONOMER
   KEGG R01071

19. Phosphoribosyl-ATP pyrophosphohydrolase (MNXR4426_i), EC 3.6.1.31
   H(+) + diphosphate(3-) + 1-(5-phosphoribosyl)-5'-AMP <=> 1-(5-phospho-D-ribosyl)-ATP + H2O  (intracellular)
   Genes: Pput_4889 or MetaCyc_GI26_4982_MONOMER
   KEGG R04035

20. D-erythro-1-(Imidazol-4-yl)glycerol 3-phosphate hydro-lyase (MNXR3090_i), EC 4.2.1.19
   3-(imidazol-4-yl)-2-oxopropyl phosphate(2-) + H2O <=> D-erythro-1-(imidazol-4-yl)glycerol 3-phosphate(2-)  (intracellular)
   Genes: Pput_0309 or MetaCyc_GI26_316_MONOMER
   KEGG R03457

21. 1-(5-phospho-D-ribosyl)-AMP 1,6-hydrolase (MNXR4424_i), EC 3.5.4.19
   1-(5-phospho-D-ribosyl)-5-[(5-phospho-D-ribosylamino)methylideneamino]imidazole-4-carboxamide(4-) <=> 1-(5-phosphoribosyl)-5'-AMP + H2O  (intracellular)
   Genes: Pput_4888 or MetaCyc_GI26_4981_MONOMER
   KEGG R04037

22. R04282 (MNXR59621_i)
   H(+) + H2O + 4-Imidazolone-5-propanoate <=> H(+) + formyl-isoglutamine  (intracellular)
   KEGG R04282

Genes: Pput_4910, MetaCyc_GI26_5003_MONOMER, Pput_4903, MetaCyc_GI26_1426_MONOMER, Pput_4904, MetaCyc_GI26_4997_MONOMER, Pput_4907, MetaCyc_GI26_5000_MONOMER, Pput_4906, MetaCyc_GI26_4999_MONOMER, Pput_3163, Pput_0584, Pput_3058, Pput_3083, Pput_5168, MetaCyc_GI26_2354_MONOMER, Pput_4856, Pput_1004, Pput_4766, MetaCyc_GI26_4859_MONOMER, MetaCyc_GI26_1032_MONOMER, Pput_1005, MetaCyc_GI26_1033_MONOMER, Pput_1006, MetaCyc_GI26_1034_MONOMER, Pput_0309, MetaCyc_GI26_316_MONOMER, Pput_0312, MetaCyc_GI26_319_MONOMER, Pput_4888, MetaCyc_GI26_4981_MONOMER, Pput_4889, MetaCyc_GI26_4982_MONOMER, Pput_0313, Pput_0310, MetaCyc_GI26_317_MONOMER, MetaCyc_GI26_320_MONOMER, MetaCyc_GI26_2605_MONOMER, MetaCyc_GI26_4996_MONOMER